C. aerofaciens H1 (complicatedZ/CGP): Peptidoglycan biosynthesis
Organism: an organism or community that the file does not name
7 reactions and 5 genes.
The model file names no subsystems; reactions are grouped by the subsystem or pathway that their identifiers have in BiGG, VMH, KEGG or MetaCyc, so a group may be only a fragment of its pathway.

1. UDP-N-acetylmuramoyl-L-alanyl-D-glutamyl-L-lysine:alanyl-D-alanine, EC 6.3.2.10
   ATP + Ala-Ala + UDP-N-acetylmuramoyl-L-alanyl-gamma-D-glutamyl-L-lysine -> ADP + Phosphate + H+ + UDPMurAc(oyl-L-Ala-D-gamma-Glu-L-Lys-D-Ala-D-Ala)  (cytosol)
   Genes: AGJKEOFB_01367

2. UDPMurAc(oyl-L-Ala-D-gamma-Glu-L-Lys-D-Ala-D-Ala):undecaprenyl-phosphate phospho-N-acetylmuramoyl-pentapeptide-transferase, EC 2.7.8.13
   Undecaprenylphosphate + UDPMurAc(oyl-L-Ala-D-gamma-Glu-L-Lys-D-Ala-D-Ala) <-> UMP + MurAc(oyl-L-Ala-D-gamma-Glu-L-Lys-D-Ala-D-Ala)-diphospho- undecaprenol  (cytosol)
   Genes: AGJKEOFB_01366

3. UDP-N-acetylmuramoyl-L-alanyl-gamma-D-glutamyl-meso-2,6-diaminopimeloyl-D-alanyl-D-alanine:undecaprenyl-phosphate phospho-N-acetylmuramoyl-pentapeptide-transferase, EC 2.7.8.13
   Undecaprenylphosphate + UDP-N-acetylmuramoyl-L-alanyl-D-glutamyl-6-carboxy-L-lysyl-D-alanyl- D-alanine <-> UMP + Undecaprenyl-diphospho-N-acetylmuramoyl-L-alanyl-D-glutamyl-meso-2-6-diaminopimeloyl-D-alanyl-D-alanine  (cytosol)
   Genes: AGJKEOFB_01366

4. UDP-N-acetyl-D-glucosamine:undecaprenyl-diphospho-N-acetylmuramoyl-L-alanyl-gamma-D-glutamyl-meso-2,6-diaminopimeloyl-D-alanyl-D-alanine 4-beta-N-acetylglucosaminlytransferase, EC 2.4.1.227
   UDP-N-acetylglucosamine + Undecaprenyl-diphospho-N-acetylmuramoyl-L-alanyl-D-glutamyl-meso-2-6-diaminopimeloyl-D-alanyl-D-alanine <-> UDP + Undecaprenyl-diphospho-N-acetylmuramoyl--N-acetylglucosamine-L-ala-D-glu-meso-2-6-diaminopimeloyl-D-ala-D-ala  (cytosol)
   Genes: AGJKEOFB_01363

5. UDP-N-acetyl-D-glucosamine:N-acetyl-alpha-D-muramyl(oyl-L-Ala-gamma-D-Glu-L-Lys-D-Ala-D-Ala)-diphosphoundecaprenol 4-beta-N-acetylglucosaminlytransferase, EC 2.4.1.227
   UDP-N-acetylglucosamine + MurAc(oyl-L-Ala-D-gamma-Glu-L-Lys-D-Ala-D-Ala)-diphospho- undecaprenol <-> UDP + Undecaprenyl-diphospho-N-acetylmuramoyl-(N-acetylglucosamine)-L-alanyl-gamma-D-glutamyl-L-lysyl-D-alanyl-D-alanine  (cytosol)
   Genes: AGJKEOFB_01363

6. Undecaprenyl-diphospho-N-acetylmuramoyl-(N-acetylglucosamine)-L-alanyl-gamma-D-glutamyl-L-lysyl-D-alanyl-D-alanine:ammonia ligase (ADP-forming), EC 6.3.5.-
   ATP + NH3 + Undecaprenyl-diphospho-N-acetylmuramoyl-(N-acetylglucosamine)-L-alanyl-gamma-D-glutamyl-L-lysyl-D-alanyl-D-alanine -> ADP + Phosphate + H+ + Undecaprenyl-diphospho-N-acetylmuramoyl-(N-acetylglucosamine)-L-alanyl-D-isoglutaminyl-L-lysyl-D-alanyl-D-alanine  (cytosol)
   Genes: AGJKEOFB_01753

7. Undecaprenyl-diphosphate phosphohydrolase, EC 3.6.1.27
   H2O + Bactoprenyl diphosphate -> Phosphate + 2 H+ + Undecaprenylphosphate  (cytosol)
   Genes: AGJKEOFB_00369